Exchange and demand reactions in an organism or community that the file does not name
Subsystem of bin_151 (msysbio/microbetag), a genome-scale metabolic model of an organism or community that the file does not name. It holds 10 reactions.

Boundary reactions, cytosol, leaves the system: 5'-deoxyribose; 5-Methylthio-5-deoxy-D-ribulose 1-phosphate; 2-Octaprenyl-6-hydroxyphenol; Lipoate (protein bound); Molybdate.
Boundary reactions, extracellular space, both ways: Myo-Inositol; Melibiose; Propanoyl phosphate; Quinate; L-Rhamnose.